bin89.mdl (vicru93/Community-scale-metabolic-modelling-in-AD): Lysine biosynthesis
Organism: an organism or community that the file does not name
11 reactions and 19 genes.
The model file names no subsystems; reactions are grouped by the subsystem or pathway that their identifiers have in BiGG, VMH, KEGG or MetaCyc, so a group may be only a fragment of its pathway.

1. N6-(L-1,3-Dicarboxypropyl)-L-lysine:NADP+ oxidoreductase (rxn01663_c0), EC 1.5.1.10
   H2O + NADP + Saccharopine <-> NADPH + L-Glutamate + H+ + 2-Aminoadipate 6-semialdehyde  (cytosol)
   Genes: bin89.fa_assembly.RAST.CDS.2235 and bin89.fa_assembly.RAST.CDS.2235_mRNA
   Rhea 10023; KEGG R02315; MetaNetX MNXR104236

2. N-Succinyl-L-2,6-diaminoheptanedioate:2-oxoglutarate amino-transferase (rxn03087_c0), EC 2.6.1.17
   L-Glutamate + N-Succinyl-L-2-amino-6-oxopimelate -> 2-Oxoglutarate + N-Succinyl-L-2,6-diaminopimelate  (cytosol)
   Rhea 11963; KEGG R04475; MetaNetX MNXR104301

3. N-Succinyl-LL-2,6-diaminoheptanedioate amidohydrolase (rxn01973_c0), EC 3.5.1.18
   H2O + N-Succinyl-L-2,6-diaminopimelate <-> Succinate + LL-2,6-Diaminopimelate  (cytosol)
   Genes: bin89.fa_assembly.RAST.CDS.1694_mRNA and bin89.fa_assembly.RAST.CDS.1694
   Rhea 22611; KEGG R02734; MetaNetX MNXR104300

4. LL-2,6-Diaminoheptanedioate 2-epimerase (rxn01974_c0), EC 5.1.1.7
   LL-2,6-Diaminopimelate -> meso-2,6-Diaminopimelate  (cytosol)
   Rhea 15396; KEGG R02735; MetaNetX MNXR97143

5. UDP-N-acetylmuramoyl-L-alanyl-D-glutamate:(L)-meso-2,6-diaminoheptanedioate gamma-ligase (ADP-forming) (rxn02011_c0), EC 6.3.2.13
   ATP + meso-2,6-Diaminopimelate + UDP-N-acetylmuramoyl-L-alanyl-D-glutamate -> ADP + Phosphate + H+ + UDP-N-acetylmuramoyl-L-alanyl-D-gamma-glutamyl-meso-2-6-diaminopimelate  (cytosol)
   Genes: bin89.fa_assembly.RAST.CDS.639_mRNA and bin89.fa_assembly.RAST.CDS.639
   Rhea 23677, 23679; KEGG R02788; MetaNetX MNXR138890, MNXR107722

6. UDP-N-acetylmuramoyl-L-alanyl-D-glutamyl-meso-2,6-diaminoheptanedioate:D-alanyl-D-alanine ligase(ADP-forming) (rxn03164_c0), EC 6.3.2.15, 6.3.2.10
   ATP + Ala-Ala + UDP-N-acetylmuramoyl-L-alanyl-D-gamma-glutamyl-meso-2-6-diaminopimelate -> ADP + Phosphate + H+ + UDP-N-acetylmuramoyl-L-alanyl-D-glutamyl-6-carboxy-L-lysyl-D-alanyl- D-alanine  (cytosol)
   Genes: bin89.fa_assembly.RAST.CDS.985 and bin89.fa_assembly.RAST.CDS.1848 and bin89.fa_assembly.RAST.CDS.1848_mRNA
   Rhea 28377, 28375; KEGG R04617; MetaNetX MNXR139294

7. meso-2,6-diaminoheptanedioate carboxy-lyase (L-lysine-forming) (rxn00313_c0), EC 4.1.1.20
   H+ + meso-2,6-Diaminopimelate -> CO2 + L-Lysine  (cytosol)
   Genes: bin89.fa_assembly.RAST.CDS.2834 and bin89.fa_assembly.RAST.CDS.2834_mRNA and bin89.fa_assembly.RAST.CDS.148_mRNA and bin89.fa_assembly.RAST.CDS.148
   Rhea 15104, 15102; KEGG R00451; MetaNetX MNXR97141

8. L-aspartate-4-semialdehyde hydro-lyase [adding pyruvate and cyclizing; (2S,4S)-4-hydroxy-2,3,4,5-tetrahydrodipicolinate-forming] (rxn40037_c0), EC 4.3.3.7
   Pyruvate + L-Aspartate4-semialdehyde -> H2O + H+ + (2S,4S)-4-Hydroxy-2,3,4,5-tetrahydrodipicolinate  (cytosol)
   Genes: bin89.fa_assembly.RAST.CDS.2912_mRNA and bin89.fa_assembly.RAST.CDS.3042_mRNA and bin89.fa_assembly.RAST.CDS.2912 and bin89.fa_assembly.RAST.CDS.3042
   KEGG R10147; MetaNetX MNXR113514

9. rxn03012 (rxn03012_c0), EC 3.5.99.-
   L-2-Amino-6-oxopimelate -> H2O + H+ + tetrahydrodipicolinate  (cytosol)
   Rhea 24800, 24798; KEGG R04336; MetaNetX MNXR139271, MNXR108820

10. Succinyl-CoA:2,3,4,5-tetrahydropyridine-2,6-dicarboxylate N-succinyltransferase (rxn03031_c0), EC 2.3.1.117
   H2O + Succinyl-CoA + tetrahydrodipicolinate -> CoA + N-Succinyl-L-2-amino-6-oxopimelate  (cytosol)
   Genes: bin89.fa_assembly.RAST.CDS.1300_mRNA and bin89.fa_assembly.RAST.CDS.1300
   Rhea 17328; KEGG R04365; MetaNetX MNXR104806, MNXR138858

11. 2,3,4,5-Tetrahydrodipicolinate:NAD+ oxidoreductase (rxn02928_c0), EC 1.3.1.26
   NADH + H+ + Dihydrodipicolinate -> NAD + tetrahydrodipicolinate  (cytosol)
   Rhea 35326; KEGG R04198; MetaNetX MNXR139259, MNXR142019

Genes: bin89.fa_assembly.RAST.CDS.2235, bin89.fa_assembly.RAST.CDS.2235_mRNA, bin89.fa_assembly.RAST.CDS.639_mRNA, bin89.fa_assembly.RAST.CDS.639, bin89.fa_assembly.RAST.CDS.2834, bin89.fa_assembly.RAST.CDS.2834_mRNA, bin89.fa_assembly.RAST.CDS.148_mRNA, bin89.fa_assembly.RAST.CDS.148, bin89.fa_assembly.RAST.CDS.985, bin89.fa_assembly.RAST.CDS.1848, bin89.fa_assembly.RAST.CDS.1848_mRNA, bin89.fa_assembly.RAST.CDS.1300_mRNA, bin89.fa_assembly.RAST.CDS.1300, bin89.fa_assembly.RAST.CDS.1694_mRNA, bin89.fa_assembly.RAST.CDS.1694, bin89.fa_assembly.RAST.CDS.2912_mRNA, bin89.fa_assembly.RAST.CDS.3042_mRNA, bin89.fa_assembly.RAST.CDS.2912, bin89.fa_assembly.RAST.CDS.3042